Pyruvate metabolism in Saccharomyces cerevisiae S288C
Subsystem of Model Exported from COBRA Toolbox (hongzhonglu/yeast_GEM_multi_omics_analysis), a genome-scale metabolic model of Saccharomyces cerevisiae S288C. It holds 11 reactions and 14 genes.

reaction | equation | compartment | EC | gene rule | PMID
acetyl-CoA synthetase | acetate + ATP + CoA => acetyl-CoA + AMP + diphosphate | cytoplasm | - | ACS1 [YAL054C] or ACS2 [YLR153C] | -
aldehyde dehydrogenase (acetylaldehyde, NADP) | acetaldehyde + H2O + NADP(+) => acetate + 2 H+ + NADPH | cytoplasm | - | ALD5 [YER073W] or ALD4 [YOR374W] | -
homocitrate synthase | 2-oxoglutarate + acetyl-CoA + H2O => CoA + H+ + homocitrate | cytoplasm | - | LYS21 [YDL131W] or LYS20 [YDL182W] | -
hydroxyacylglutathione hydrolase | (R)-S-lactoylglutathione + H2O => (R)-lactate + glutathione + H+ | cytoplasm | - | GLO4 [YOR040W] | -
L-lactaldehyde:NADP+ 1-oxidoreductase | H+ + methylglyoxal + NADPH => (S)-lactaldehyde + NADP(+) | cytoplasm | - | GRE3 [YHR104W] or GRE2 [YOL151W] | -
lactaldehyde dehydrogenase | (S)-lactaldehyde + H2O + NAD => (S)-lactate + 2 H+ + NADH | cytoplasm | - | GRE2 [YOL151W] | -
lactoylglutathione lyase | glutathione + methylglyoxal => (R)-S-lactoylglutathione | cytoplasm | - | GLO1 [YML004C] | -
malic enzyme (NADP) | (S)-malate + NADP(+) => CO2 + NADPH + pyruvate | cytoplasm | - | MAE1 [YKL029C] | -
homocitrate synthase | 2-oxoglutarate + acetyl-CoA + H2O => CoA + H+ + homocitrate | cytoplasm | - | LYS21 [YDL131W] or LYS20 [YDL182W] | -
pyruvate carboxylase | ATP + bicarbonate + pyruvate => ADP + H+ + oxaloacetate + phosphate | cytoplasm | - | PYC2 [YBR218C] or PYC1 [YGL062W] | -
oxaloacetate carboxy-lyase (pyruvate-forming) | H+ + oxaloacetate => CO2 + pyruvate | cytoplasm | - | YER010C | -